fmt.metaG.01044A.bin.149.KEGGprot.extended (emmamglass/reconstructor): Fatty acid biosynthesis
Organism: an organism or community that the file does not name
39 reactions and 13 genes.
The model file names no subsystems; reactions are grouped by the subsystem or pathway that their identifiers have in BiGG, VMH, KEGG or MetaCyc, so a group may be only a fragment of its pathway.
Gene identifiers with a prefix, such as pxv:FXF36_08455, appear to be sequence matches in KEGG and can belong to other species.

1. Acyl-Coenzyme A Ligase (rxn37337_c), EC 6.2.1.3
   Palmitate + ATP + CoA -> Palmitoyl-CoA + PPi + AMP + H+  (cytosol)
   Genes: pxv:FXF36_08455

2. 2enoyl-acp reductase (c4:0) (rxn31253_c), EC 1.3.1.9, 2.3.1.86
   Butyryl-ACP + NAD <-> But-2-enoyl-[acyl-carrier protein] + NADH + 2 H+  (cytosol)
   Genes: rob:CK5_00710 or csci:HDCHBGLK_00610

3. Crotonoyl-[Acyl-Carrier-Protein] Hydratase (rxn31321_c), EC 4.2.1.58
   (R)-3-Hydroxybutanoyl-[acyl-carrier protein] <-> H2O + But-2-enoyl-[acyl-carrier protein]  (cytosol)
   Genes: rob:CK5_00760

4. C-acyltransferase(decarboxylating, oxoacyl- and enoyl-reducing) (rxn31275_c), EC 1.3.1.9, 2.3.1.86
   Myristoyl-ACP + NAD <-> (2E)-Tetradecenoyl-[acp] + NADH + 2 H+  (cytosol)
   Genes: rob:CK5_00710 or csci:HDCHBGLK_00610

5. Fatty-Acid Synthase (rxn31326_c), EC 2.3.1.85, 2.3.1.86, 4.2.1.59
   HMA <-> H2O + (2E)-Tetradecenoyl-[acp]  (cytosol)
   Genes: rob:CK5_00760

6. Trans Dodec-2-Enoyl-[Acp] Reductase (rxn25749_c), EC 1.3.1.9, 2.3.1.86
   Dodecanoyl-ACP + NAD <-> (2E)-Dodecenoyl-[acp] + NADH + 2 H+  (cytosol)
   Genes: rob:CK5_00710 or csci:HDCHBGLK_00610

7. Fatty-Acid Synthase (rxn31325_c), EC 2.3.1.85, 2.3.1.86, 4.2.1.58
   D-3-Hydroxydodecanoyl-[acp] <-> H2O + (2E)-Dodecenoyl-[acp]  (cytosol)
   Genes: rob:CK5_00760

8. Trans-Octadec-2-Enoyl-[Acyl-Carrier-Protein] Reductase (rxn25720_c), EC 1.3.1.-, 1.3.1.9
   Stearoyl-[acyl-carrier protein] + NAD <-> (2E)-Octadecenoyl-[acp] + NADH + H+  (cytosol)
   Genes: rob:CK5_00710 or csci:HDCHBGLK_00610

9. 3-Hydroxyacyl-Thioester Dehydratase (rxn30140_c), EC 4.2.1.-
   3-Hydroxystearoyl-[acp] <-> H2O + (2E)-Octadecenoyl-[acp]  (cytosol)
   Genes: rob:CK5_00760

10. 2enoyl-acp reductase (c16:0) (rxn31277_c), EC 1.3.1.9, 2.3.1.86
   hexadecanoyl-acp + NAD <-> (2E)-Hexadecenoyl-[acp] + NADH + H+  (cytosol)
   Genes: rob:CK5_00710 or csci:HDCHBGLK_00610

11. Fatty-Acid Synthase (rxn31327_c), EC 2.3.1.85, 2.3.1.86, 4.2.1.61
   R-3-hydroxypalmitoyl-acyl-carrierprotein- + 2 H+ <-> H2O + (2E)-Hexadecenoyl-[acp]  (cytosol)
   Genes: rob:CK5_00760

12. Trans Oct-2-Enoyl-[Acp] Reductase (rxn25746_c), EC 1.3.1.9, 2.3.1.86
   Octanoyl-ACP + NAD <-> (2E)-Octenoyl-[acp] + NADH + H+  (cytosol)
   Genes: rob:CK5_00710 or csci:HDCHBGLK_00610

13. Fatty-Acid Synthase (rxn31323_c), EC 2.3.1.85, 2.3.1.86, 4.2.1.58
   (R)-3-Hydroxyoctanoyl-[acyl-carrier protein] <-> H2O + (2E)-Octenoyl-[acp]  (cytosol)
   Genes: rob:CK5_00760

14. 2enoyl-acp reductase (c10:0) (rxn31272_c), EC 1.3.1.9, 2.3.1.86
   Decanoyl-ACP + NAD <-> (2E)-Decenoyl-[acp] + NADH + 2 H+  (cytosol)
   Genes: rob:CK5_00710 or csci:HDCHBGLK_00610

15. Fatty-Acid Synthase (rxn31324_c), EC 2.3.1.85, 2.3.1.86, 4.2.1.58
   (R)-3-Hydroxydecanoyl-[acyl-carrier protein] <-> H2O + H+ + (2E)-Decenoyl-[acp]  (cytosol)
   Genes: rob:CK5_00760

16. Trans Hex-2-Enoyl-[Acp]-Reductase (rxn25745_c), EC 1.3.1.9, 2.3.1.86
   Hexanoyl-ACP + NAD <-> (2E)-Hexenoyl-[acp] + NADH + H+  (cytosol)
   Genes: rob:CK5_00710 or csci:HDCHBGLK_00610

17. Fatty-Acid Synthase (rxn31322_c), EC 2.3.1.85, 2.3.1.86, 4.2.1.58
   D-3-Hydroxyhexanoyl-[acp] <-> H2O + (2E)-Hexenoyl-[acp]  (cytosol)
   Genes: rob:CK5_00760

18. ACCOACr (rxn38011_c), EC 6.4.1.2
   ATP + Acetyl-CoA + H2CO3 -> Malonyl-CoA + ADP + Phosphate + H+  (cytosol)
   Genes: rob:CK5_00750 or bprl:CL2_28560 or rob:CK5_00770 or lte:JMUB4039_0614

19. FabD (rxn30156_c), EC 2.3.1.39, 2.3.1.85, 2.3.1.86
   H+ + Malonyl-CoA + ACP <-> Malonyl-acyl-carrierprotein- + CoA  (cytosol)
   Genes: rob:CK5_00720

20. 3-oxo-hexanoyl-[acyl-carrier protein] synthase (rxn38482_c), EC 2.3.1.179, 2.3.1.180, 2.3.1.41
   Butyryl-ACP + Malonyl-acyl-carrierprotein- <-> 3-Oxohexanoyl-[acp] + CO2 + ACP  (cytosol)
   Genes: rob:CK5_00740

21. 3-Hydroxyhexanoyl-[Acyl-Carrier Protein] Reductase (rxn38484_c), EC 1.1.1.100, 2.3.1.85, 2.3.1.86
   NADP + D-3-Hydroxyhexanoyl-[acp] <-> NADPH + 3-Oxohexanoyl-[acp]  (cytosol)
   Genes: csci:HDCHBGLK_00608 or rob:CK5_07410

22. Fatty-Acyl-Acp Hydrolase (N-C8:0) (rxn34727_c), EC 3.1.2.-, 3.1.2.14
   H2O + Octanoyl-ACP <-> octanoate + H+ + ACP  (cytosol)
   Genes: rob:CK5_35000

23. Fatty-Acyl-Acp Hydrolase (N-C10:0) (rxn34719_c), EC 3.1.2.-, 3.1.2.14
   H2O + Decanoyl-ACP <-> Decanoate + H+ + ACP  (cytosol)
   Genes: rob:CK5_35000

24. 3.1.2.21-RXN (rxn37968_c), EC 3.1.2.14
   H2O + Dodecanoyl-ACP <-> ddca + H+ + ACP  (cytosol)
   Genes: rob:CK5_35000

25. 3-oxoacyl-[acyl-carrier-protein] synthase (rxn31276_c), EC 2.3.1.179, 2.3.1.180, 2.3.1.41
   Myristoyl-ACP + Malonyl-acyl-carrierprotein- <-> 3-oxohexadecanoyl-acp + CO2 + ACP  (cytosol)
   Genes: rob:CK5_00740

26. (3R)-3-Hydroxypalmitoyl-[acyl-carrier-protein]:NADP+ oxidoreductase (rxn31257_c), EC 1.1.1.100, 2.3.1.85, 2.3.1.86
   NADP + 2 H+ + R-3-hydroxypalmitoyl-acyl-carrierprotein- <-> NADPH + 3-oxohexadecanoyl-acp  (cytosol)
   Genes: csci:HDCHBGLK_00608 or rob:CK5_07410

27. 3-oxo-decanoyl-[acyl-carrier protein] synthase (rxn38486_c), EC 2.3.1.179, 2.3.1.180, 2.3.1.41
   Octanoyl-ACP + Malonyl-acyl-carrierprotein- <-> 3-oxodecanoyl-acp + CO2 + ACP  (cytosol)
   Genes: rob:CK5_00740

28. (3R)-3-Hydroxydecanoyl-[acyl-carrier-protein]:NADP+ oxidoreductase (rxn31255_c), EC 1.1.1.100, 2.3.1.85, 2.3.1.86
   NADP + (R)-3-Hydroxydecanoyl-[acyl-carrier protein] <-> NADPH + H+ + 3-oxodecanoyl-acp  (cytosol)
   Genes: csci:HDCHBGLK_00608 or rob:CK5_07410

29. Beta-Ketoacyl-Acp Synthetase (rxn38490_c), EC 2.3.1.179, 2.3.1.180, 2.3.1.41
   Dodecanoyl-ACP + Malonyl-acyl-carrierprotein- <-> 3-oxotetradecanoyl-acp + CO2 + ACP  (cytosol)
   Genes: rob:CK5_00740

30. 3-Oxo-Meristoyl-[Acyl-Carrier Protein] Reductase (rxn38492_c), EC 1.1.1.100, 2.3.1.85, 2.3.1.86
   NADP + HMA <-> NADPH + 3-oxotetradecanoyl-acp  (cytosol)
   Genes: csci:HDCHBGLK_00608 or rob:CK5_07410

31. 3-oxo-octanoyl-[acyl-carrier protein] synthase (rxn38485_c), EC 2.3.1.179, 2.3.1.180, 2.3.1.41
   H+ + Hexanoyl-ACP + Malonyl-acyl-carrierprotein- <-> 3-oxooctanoyl-acp + CO2 + ACP  (cytosol)
   Genes: rob:CK5_00740

32. (3R)-3-Hydroxyoctanoyl-[acyl-carrier-protein]:NADP+ oxidoreductase (rxn31256_c), EC 1.1.1.100, 2.3.1.85, 2.3.1.86
   NADP + (R)-3-Hydroxyoctanoyl-[acyl-carrier protein] <-> NADPH + H+ + 3-oxooctanoyl-acp  (cytosol)
   Genes: csci:HDCHBGLK_00608 or rob:CK5_07410

33. Acetoacetyl-[Acyl-Carrier Protein] Synthase (rxn37965_c), EC 2.3.1.179, 2.3.1.180, 2.3.1.41
   Acetyl-ACP + Malonyl-acyl-carrierprotein- <-> Acetoacetyl-ACP + CO2 + ACP  (cytosol)
   Genes: rob:CK5_00740

34. (3R)-3-Hydroxybutanoyl-[acyl-carrier protein]:NADP+ oxidoreductase (rxn31254_c), EC 1.1.1.100, 2.3.1.85, 2.3.1.86
   NADP + (R)-3-Hydroxybutanoyl-[acyl-carrier protein] <-> NADPH + Acetoacetyl-ACP  (cytosol)
   Genes: csci:HDCHBGLK_00608 or rob:CK5_07410

35. 3-oxo-dodecanoyl-[acyl-carrier protein] synthase (rxn38487_c), EC 2.3.1.179, 2.3.1.180, 2.3.1.41
   Decanoyl-ACP + Malonyl-acyl-carrierprotein- <-> 3-oxododecanoyl-acp + CO2 + ACP  (cytosol)
   Genes: rob:CK5_00740

36. 3-Oxo-Dodecanoyl-[Acyl-Carrier Protein] Reductase (rxn38489_c), EC 1.1.1.100, 2.3.1.85, 2.3.1.86
   NADP + D-3-Hydroxydodecanoyl-[acp] <-> NADPH + 3-oxododecanoyl-acp  (cytosol)
   Genes: csci:HDCHBGLK_00608 or rob:CK5_07410

37. 3-Oxoacyl-[Acyl-Carrier-Protein] Synthase Homolog (rxn30096_c), EC 2.3.1.-, 2.3.1.179, 2.3.1.41
   H+ + hexadecanoyl-acp + Malonyl-acyl-carrierprotein- <-> 3-Oxostearoyl-[acp] + CO2 + ACP  (cytosol)
   Genes: rob:CK5_00740

38. fatty-acyl-ACP hydrolase (rxn08434_c), EC 3.1.2.14
   H2O + Myristoyl-ACP <-> H+ + Myristic acid + ACP  (cytosol)

39. 3-oxoacyl-[acyl-carrier-protein] reductase (rxn30175_c), EC 1.1.1.100
   NADPH + H+ + 3-Oxostearoyl-[acp] <-> NADP + 3-Hydroxystearoyl-[acp]  (cytosol)
   Genes: csci:HDCHBGLK_00608 or rob:CK5_07410

Genes: pxv:FXF36_08455, rob:CK5_00710, csci:HDCHBGLK_00610, rob:CK5_00750, bprl:CL2_28560, rob:CK5_00770, lte:JMUB4039_0614, rob:CK5_35000, rob:CK5_00760, rob:CK5_00720, rob:CK5_00740, csci:HDCHBGLK_00608, rob:CK5_07410